Path2Models BMID000000140562: Biosynthesis of siderophore group nonribosomal peptides
Organism: Geobacter sulfurreducens (strain ATCC 51573 / DSM 12127 / PCA)
3 reactions and 4 genes.
The model assigns no subsystems; reactions are grouped by the KEGG pathway of their KEGG reaction, so a group may be only a fragment of its pathway. Arrows are two-way because the pipeline did not curate directions.

1. 2,3-dihydro-2,3-dihydroxybenzoate:NAD+ oxidoreductase (MNXR1542_i), EC 1.3.1.28
   H(+) + NADH(2-) + 2,3-dihydroxybenzoate <-> 2,3-dihydroxy-2,3-dihydrobenzoate + NAD(+)  (intracellular)

2. Isochorismate pyruvate-hydrolase (MNXR3071_i), EC 3.3.2.1
   H2O + isochorismate(2-) <-> 2,3-dihydroxy-2,3-dihydrobenzoate + pyruvate  (intracellular)
   Genes: MetaCyc_GH27_574_MONOMER or MetaCyc_GH27_1009_MONOMER or MetaCyc_GH27_1353_MONOMER or MetaCyc_GH27_2616_MONOMER

3. chorismate hydroxymutase (MNXR3070_i), EC 5.4.4.2, 5.4.99.6
   chorismate(2-) <-> isochorismate(2-)  (intracellular)

Genes: MetaCyc_GH27_574_MONOMER, MetaCyc_GH27_1009_MONOMER, MetaCyc_GH27_1353_MONOMER, MetaCyc_GH27_2616_MONOMER